Fatty acid biosynthesis in Streptococcus sp. 'group B'
Subsystem of 1319.3 (emmamglass/Bacterial_Pathogens_GENRE_Database), a genome-scale metabolic model of Streptococcus sp. 'group B'. It holds 39 reactions and 20 genes.
The model file names no subsystems; reactions are grouped by the subsystem or pathway that their identifiers have in BiGG, VMH, KEGG or MetaCyc, so a group may be only a fragment of its pathway.
Gene identifiers with a prefix, such as sagr:SAIL_4330, appear to be sequence matches in KEGG and can belong to other species.

- Acetyl-CoA + H2CO3 + ATP -> Malonyl-CoA + ADP + Phosphate + H+ in the cytosol. ACCOACr (EC 6.4.1.2), encoded by sagr:SAIL_4330 or sagl:GBS222_0108 or sagt:GBSCOH1_0333 or sag:SAG0350.
- H+ + Malonyl-CoA + ACP <-> CoA + Malonyl-acyl-carrierprotein- in the cytosol. FabD (EC 2.3.1.39, 2.3.1.85, 2.3.1.86), encoded by fno:Fnod_0611 or sagt:GBSCOH1_0327.
- Butyryl-ACP + Malonyl-acyl-carrierprotein- <-> CO2 + 3-Oxohexanoyl-[acp] + ACP in the cytosol. 3-oxo-hexanoyl-[acyl-carrier protein] synthase (EC 2.3.1.179, 2.3.1.180, 2.3.1.41), encoded by aok:A3BBH6_12050 or sagi:MSA_4210 or bmq:BMQ_pBM50048.
- NADP + D-3-Hydroxyhexanoyl-[acp] <-> NADPH + 3-Oxohexanoyl-[acp] in the cytosol. 3-Hydroxyhexanoyl-[Acyl-Carrier Protein] Reductase (EC 1.1.1.100, 2.3.1.85, 2.3.1.86), encoded by tte:TTE1472 or sag:SAG1544 or sag:SAG0348.
- Myristoyl-ACP + Malonyl-acyl-carrierprotein- <-> 3-oxohexadecanoyl-acp + CO2 + ACP in the cytosol. 3-oxoacyl-[acyl-carrier-protein] synthase (EC 2.3.1.179, 2.3.1.180, 2.3.1.41), encoded by aok:A3BBH6_12050 or sagi:MSA_4210 or bmq:BMQ_pBM50048.
- NADP + 2 H+ + R-3-hydroxypalmitoyl-acyl-carrierprotein- <-> NADPH + 3-oxohexadecanoyl-acp in the cytosol. (3R)-3-Hydroxypalmitoyl-[acyl-carrier-protein]:NADP+ oxidoreductase (EC 1.1.1.100, 2.3.1.85, 2.3.1.86), encoded by tte:TTE1472 or sag:SAG1544 or sag:SAG0348.
- Octanoyl-ACP + Malonyl-acyl-carrierprotein- <-> 3-oxodecanoyl-acp + CO2 + ACP in the cytosol. 3-oxo-decanoyl-[acyl-carrier protein] synthase (EC 2.3.1.179, 2.3.1.180, 2.3.1.41), encoded by aok:A3BBH6_12050 or sagi:MSA_4210 or bmq:BMQ_pBM50048.
- NADP + (R)-3-Hydroxydecanoyl-[acyl-carrier protein] <-> NADPH + H+ + 3-oxodecanoyl-acp in the cytosol. (3R)-3-Hydroxydecanoyl-[acyl-carrier-protein]:NADP+ oxidoreductase (EC 1.1.1.100, 2.3.1.85, 2.3.1.86), encoded by tte:TTE1472 or sag:SAG1544 or sag:SAG0348.
- Dodecanoyl-ACP + Malonyl-acyl-carrierprotein- <-> 3-oxotetradecanoyl-acp + CO2 + ACP in the cytosol. Beta-Ketoacyl-Acp Synthetase (EC 2.3.1.179, 2.3.1.180, 2.3.1.41), encoded by aok:A3BBH6_12050 or sagi:MSA_4210 or bmq:BMQ_pBM50048.
- NADP + HMA <-> NADPH + 3-oxotetradecanoyl-acp in the cytosol. 3-Oxo-Meristoyl-[Acyl-Carrier Protein] Reductase (EC 1.1.1.100, 2.3.1.85, 2.3.1.86), encoded by tte:TTE1472 or sag:SAG1544 or sag:SAG0348.
- H+ + Hexanoyl-ACP + Malonyl-acyl-carrierprotein- <-> 3-oxooctanoyl-acp + CO2 + ACP in the cytosol. 3-oxo-octanoyl-[acyl-carrier protein] synthase (EC 2.3.1.179, 2.3.1.180, 2.3.1.41), encoded by aok:A3BBH6_12050 or sagi:MSA_4210 or bmq:BMQ_pBM50048.
- NADP + (R)-3-Hydroxyoctanoyl-[acyl-carrier protein] <-> NADPH + H+ + 3-oxooctanoyl-acp in the cytosol. (3R)-3-Hydroxyoctanoyl-[acyl-carrier-protein]:NADP+ oxidoreductase (EC 1.1.1.100, 2.3.1.85, 2.3.1.86), encoded by tte:TTE1472 or sag:SAG1544 or sag:SAG0348.
- Acetyl-ACP + Malonyl-acyl-carrierprotein- <-> Acetoacetyl-ACP + CO2 + ACP in the cytosol. Acetoacetyl-[Acyl-Carrier Protein] Synthase (EC 2.3.1.179, 2.3.1.180, 2.3.1.41), encoded by aok:A3BBH6_12050 or sagi:MSA_4210 or bmq:BMQ_pBM50048.
- NADP + (R)-3-Hydroxybutanoyl-[acyl-carrier protein] <-> NADPH + Acetoacetyl-ACP in the cytosol. (3R)-3-Hydroxybutanoyl-[acyl-carrier protein]:NADP+ oxidoreductase (EC 1.1.1.100, 2.3.1.85, 2.3.1.86), encoded by tte:TTE1472 or sag:SAG1544 or sag:SAG0348.
- Decanoyl-ACP + Malonyl-acyl-carrierprotein- <-> 3-oxododecanoyl-acp + CO2 + ACP in the cytosol. 3-oxo-dodecanoyl-[acyl-carrier protein] synthase (EC 2.3.1.179, 2.3.1.180, 2.3.1.41), encoded by aok:A3BBH6_12050 or sagi:MSA_4210 or bmq:BMQ_pBM50048.
- NADP + D-3-Hydroxydodecanoyl-[acp] <-> NADPH + 3-oxododecanoyl-acp in the cytosol. 3-Oxo-Dodecanoyl-[Acyl-Carrier Protein] Reductase (EC 1.1.1.100, 2.3.1.85, 2.3.1.86), encoded by tte:TTE1472 or sag:SAG1544 or sag:SAG0348.
- hexadecanoyl-acp + H+ + Malonyl-acyl-carrierprotein- <-> 3-Oxostearoyl-[acp] + CO2 + ACP in the cytosol. 3-Oxoacyl-[Acyl-Carrier-Protein] Synthase Homolog (EC 2.3.1.-, 2.3.1.179, 2.3.1.41), encoded by aok:A3BBH6_12050 or sagi:MSA_4210 or bmq:BMQ_pBM50048.
- H2O + Octanoyl-ACP <-> octanoate + H+ + ACP in the cytosol. Fatty-Acyl-Acp Hydrolase (N-C8:0) (EC 3.1.2.-, 3.1.2.14), encoded by sag:SAG0891.
- H2O + Decanoyl-ACP <-> Decanoate + H+ + ACP in the cytosol. Fatty-Acyl-Acp Hydrolase (N-C10:0) (EC 3.1.2.-, 3.1.2.14), encoded by sag:SAG0891.
- H2O + Dodecanoyl-ACP <-> ddca + H+ + ACP in the cytosol. 3.1.2.21-RXN (EC 3.1.2.14), encoded by sag:SAG0891.
- NADPH + H+ + 3-Oxostearoyl-[acp] <-> NADP + 3-Hydroxystearoyl-[acp] in the cytosol. 3-oxoacyl-[acyl-carrier-protein] reductase (EC 1.1.1.100), encoded by tte:TTE1472 or sag:SAG1544 or sag:SAG0348.
- 3-Hydroxystearoyl-[acp] <-> (2E)-Octadecenoyl-[acp] + H2O in the cytosol. 3-Hydroxyacyl-Thioester Dehydratase (EC 4.2.1.-), encoded by sag:SAG0351 or sag:SAG0666.
- Stearoyl-[acyl-carrier protein] + NAD <-> NADH + H+ + (2E)-Octadecenoyl-[acp] in the cytosol. Trans-Octadec-2-Enoyl-[Acyl-Carrier-Protein] Reductase (EC 1.3.1.-, 1.3.1.9), encoded by sag:SAG0346.
- Palmitate + ATP + CoA -> Palmitoyl-CoA + PPi + AMP + H+ in the cytosol. Acyl-Coenzyme A Ligase (EC 6.2.1.3), encoded by hhc:M911_15800 or sagr:SAIL_5850 or sagt:GBSCOH1_0451.
- (R)-3-Hydroxyoctanoyl-[acyl-carrier protein] <-> (2E)-Octenoyl-[acp] + H2O in the cytosol. Fatty-Acid Synthase (EC 2.3.1.85, 2.3.1.86, 4.2.1.58), encoded by sag:SAG0351 or sag:SAG0666.
- NAD + Octanoyl-ACP <-> NADH + H+ + (2E)-Octenoyl-[acp] in the cytosol. Trans Oct-2-Enoyl-[Acp] Reductase (EC 1.3.1.9, 2.3.1.86), encoded by sag:SAG0346.
- D-3-Hydroxyhexanoyl-[acp] <-> (2E)-Hexenoyl-[acp] + H2O in the cytosol. Fatty-Acid Synthase (EC 2.3.1.85, 2.3.1.86, 4.2.1.58), encoded by sag:SAG0351 or sag:SAG0666.
- NAD + Hexanoyl-ACP <-> NADH + H+ + (2E)-Hexenoyl-[acp] in the cytosol. Trans Hex-2-Enoyl-[Acp]-Reductase (EC 1.3.1.9, 2.3.1.86), encoded by sag:SAG0346.
- (R)-3-Hydroxydecanoyl-[acyl-carrier protein] <-> (2E)-Decenoyl-[acp] + H2O + H+ in the cytosol. Fatty-Acid Synthase (EC 2.3.1.85, 2.3.1.86, 4.2.1.58), encoded by sag:SAG0351 or sag:SAG0666.
- NAD + Decanoyl-ACP <-> NADH + 2 H+ + (2E)-Decenoyl-[acp] in the cytosol. 2enoyl-acp reductase (c10:0) (EC 1.3.1.9, 2.3.1.86), encoded by sag:SAG0346.
- (2E)-Decenoyl-[acp] <-> cis-3-Decenoyl-[acyl-carrier protein] in the cytosol. decenoyl-[acyl-carrier-protein] delta2-trans-delta3-cis-isomerase (EC 5.3.3.14), encoded by sagt:GBSCOH1_0322.
- (R)-3-Hydroxybutanoyl-[acyl-carrier protein] <-> But-2-enoyl-[acyl-carrier protein] + H2O in the cytosol. Crotonoyl-[Acyl-Carrier-Protein] Hydratase (EC 4.2.1.58), encoded by sag:SAG0351 or sag:SAG0666.
- NAD + Butyryl-ACP <-> NADH + 2 H+ + But-2-enoyl-[acyl-carrier protein] in the cytosol. 2enoyl-acp reductase (c4:0) (EC 1.3.1.9, 2.3.1.86), encoded by sag:SAG0346.
- D-3-Hydroxydodecanoyl-[acp] <-> (2E)-Dodecenoyl-[acp] + H2O in the cytosol. Fatty-Acid Synthase (EC 2.3.1.85, 2.3.1.86, 4.2.1.58), encoded by sag:SAG0351 or sag:SAG0666.
- NAD + Dodecanoyl-ACP <-> NADH + 2 H+ + (2E)-Dodecenoyl-[acp] in the cytosol. Trans Dodec-2-Enoyl-[Acp] Reductase (EC 1.3.1.9, 2.3.1.86), encoded by sag:SAG0346.
- HMA <-> (2E)-Tetradecenoyl-[acp] + H2O in the cytosol. Fatty-Acid Synthase (EC 2.3.1.85, 2.3.1.86, 4.2.1.59), encoded by sag:SAG0351 or sag:SAG0666.
- NAD + Myristoyl-ACP <-> NADH + 2 H+ + (2E)-Tetradecenoyl-[acp] in the cytosol. C-acyltransferase(decarboxylating, oxoacyl- and enoyl-reducing) (EC 1.3.1.9, 2.3.1.86), encoded by sag:SAG0346.
- R-3-hydroxypalmitoyl-acyl-carrierprotein- + 2 H+ <-> (2E)-Hexadecenoyl-[acp] + H2O in the cytosol. Fatty-Acid Synthase (EC 2.3.1.85, 2.3.1.86, 4.2.1.61), encoded by sag:SAG0351 or sag:SAG0666.
- NAD + hexadecanoyl-acp <-> NADH + H+ + (2E)-Hexadecenoyl-[acp] in the cytosol. 2enoyl-acp reductase (c16:0) (EC 1.3.1.9, 2.3.1.86), encoded by sag:SAG0346.

Genes: aok:A3BBH6_12050, sagi:MSA_4210, bmq:BMQ_pBM50048, sagr:SAIL_4330, sagl:GBS222_0108, sagt:GBSCOH1_0333, sag:SAG0350, fno:Fnod_0611, sagt:GBSCOH1_0327, sag:SAG0891, hhc:M911_15800, sagr:SAIL_5850, sagt:GBSCOH1_0451, sag:SAG0351, sag:SAG0666, tte:TTE1472, sag:SAG1544, sag:SAG0348, sag:SAG0346, sagt:GBSCOH1_0322